Transport, extracellular in Lactococcus garvieae Lg2
Subsystem of KBase model GCF_000269945.1, a genome-scale metabolic model of Lactococcus garvieae Lg2. It holds 4 reactions and 4 genes.
The model file names no subsystems; reactions are grouped by the subsystem or pathway that their identifiers have in BiGG, VMH, KEGG or MetaCyc, so a group may be only a fragment of its pathway.

1. L-lactate reversible transport via proton symport
   H+ [extracellular space] + L-Lactate [extracellular space] ⇌ H+ [cytosol] + L-Lactate [cytosol]
   Genes: LCGL_RS17045

2. L-lysine reversible transport via proton symport
   L-Lysine [extracellular space] + H+ [extracellular space] ⇌ L-Lysine [cytosol] + H+ [cytosol]
   Genes: LCGL_RS19575 and LCGL_RS11240

3. phosphate transport in/out via three Na+ symporter, EC 2.A.58.-.-
   Phosphate [extracellular space] + 3 Na+ [extracellular space] ⇌ Phosphate [cytosol] + 3 Na+ [cytosol]
   Genes: LCGL_RS10860

4. calcium transport in/out via proton antiporter, EC 2.A.19.-.-
   Ca2+ [extracellular space] + H+ [cytosol] → Ca2+ [cytosol] + H+ [extracellular space]